Pathway: Tryptophan metabolism - Arthrobacter sp. PAMC25284
KEGG pathway artc00380
Organism: Arthrobacter sp. PAMC25284 (Prokaryotes > Bacteria > Actinomycetota > Arthrobacter)
Genes are placed on KEGG's reference pathway by orthology. The organism may not use every step.
Only part of this genome's gene assignments is listed here.
Class: Metabolism > Amino acid metabolism

Reactions:
- L-Tryptophan => L-Formylkynurenine. L-Tryptophan + Oxygen <=> L-Formylkynurenine (R00678, EC 1.13.11.11). Catalysed by tryptophan 2,3-dioxygenase: kynA (KY499_05770).
- 3-Hydroxyanthranilate => Cinnavalininate. 2 3-Hydroxyanthranilate + 4 Oxygen <=> Cinnavalininate + 2 Superoxide + 2 Hydrogen peroxide + 2 H+ (R02670, EC 1.11.1.6). Catalysed by catalase: KY499_15135.
- 2-Oxoadipate => Glutaryl-CoA. 2-Oxoadipate + CoA + NAD+ <=> Glutaryl-CoA + CO2 + NADH + H+ (R01933, EC 1.2.1.-). Catalysed by dihydrolipoyl dehydrogenase: lpdA (KY499_04715).
- Acetoacetyl-CoA => Acetyl-CoA. 2 Acetyl-CoA <=> CoA + Acetoacetyl-CoA (R00238, EC 2.3.1.9). Catalysed by acetyl-CoA C-acetyltransferase: KY499_10290.
